A KEGG organism pathway
Organism: Fulmarus glacialis (Northern fulmar) (Eukaryotes > Animals > Birds > other Neoaves) (part 11 of 11)
Derived from the reference map by orthology, which does not show that the pathway is active here.

Further reactions
- 21-Deoxycortisol <=> 11beta-Hydroxyprogesterone. 21-Deoxycortisol + [Oxidized NADPH---hemoprotein reductase] + H2O <=> 11beta-Hydroxyprogesterone + [Reduced NADPH---hemoprotein reductase] + Oxygen (R04852, EC 1.14.14.19). Catalysed by steroid 17alpha-monooxygenase / 17alpha-hydroxyprogesterone deacetylase: 104083220.
- 5-Hydroxyindoleacetaldehyde <=> 5-Hydroxyindoleacetate. 5-Hydroxyindoleacetaldehyde + NAD+ + H2O <=> 5-Hydroxyindoleacetate + H+ + NADH (R04903, EC 1.2.1.3). Catalysed by aldehyde dehydrogenase (NAD+): ALDH2, ALDH3A2; aldehyde dehydrogenase family 9 member A1: ALDH9A1; aldehyde dehydrogenase family 7 member A1: ALDH7A1.
- 5-Hydroxyindoleacetaldehyde <=> 5-Hydroxyindoleacetate. 5-Hydroxyindoleacetaldehyde + Oxygen + H2O <=> 5-Hydroxyindoleacetate + Hydrogen peroxide (R04904, EC 1.2.3.1). Catalysed by aldehyde oxidase: AOX1.
- 5-Hydroxykynurenamine <=> 4,6-Dihydroxyquinoline. 5-Hydroxykynurenamine + H2O + Oxygen <=> 4,6-Dihydroxyquinoline + Ammonia + Hydrogen peroxide + H2O (R04908, EC 1.4.3.4). Catalysed by monoamine oxidase: 104074494, 104074495.
- Se-Methyl-L-selenocysteine <=> Methaneselenol. Se-Methyl-L-selenocysteine + H2O <=> Pyruvate + Ammonia + Methaneselenol (R09366, EC 4.4.1.1, 4.4.1.13). Catalysed by kynurenine---oxoglutarate transaminase / cysteine-S-conjugate beta-lyase / glutamine---phenylpyruvate transaminase: KYAT1, KYAT3; cystathionine gamma-lyase: CTH.
- L-Selenocystathionine <=> Selenohomocysteine. L-Selenocystathionine + H2O <=> Selenohomocysteine + Ammonia + Pyruvate (R04941, EC 4.4.1.13). Catalysed by kynurenine---oxoglutarate transaminase / cysteine-S-conjugate beta-lyase / glutamine---phenylpyruvate transaminase: KYAT1, KYAT3.
- Selenohomocysteine <=> L-Selenomethionine. Selenohomocysteine + 5-Methyltetrahydropteroyltri-L-glutamate <=> L-Selenomethionine + Tetrahydropteroyltri-L-glutamate (R09365, EC 2.1.1.13). Catalysed by 5-methyltetrahydrofolate--homocysteine methyltransferase: MTR.
- L-Selenomethionine <=> Methaneselenol. L-Selenomethionine + H2O <=> Methaneselenol + Ammonia + 2-Oxobutanoate (R04770, EC 4.4.1.1). Catalysed by cystathionine gamma-lyase: CTH.
- L-Selenomethionine <=> Selenomethionyl-tRNA(Met). ATP + L-Selenomethionine + tRNA(Met) <=> AMP + Diphosphate + Selenomethionyl-tRNA(Met) (R04773, EC 6.1.1.10). Catalysed by methionyl-tRNA synthetase: MARS2 (104071988), MARS1 (104077619).
- GA1 <=> GA2. GA1 + H2O <=> GA2 + D-Galactose (R05112, EC 3.2.1.23). Catalysed by beta-galactosidase: GLB1.
- GA2 <=> Lactosylceramide. GA2 + H2O <=> Lactosylceramide + N-Acetyl-D-galactosamine (R03492, EC 3.2.1.52). Catalysed by hexosaminidase: 104069365, HEXA.
- trans-3-Chloroacrylic acid <=> trans-3-Chloroallyl aldehyde. trans-3-Chloroallyl aldehyde + H2O <=> trans-3-Chloroacrylic acid + 2 H+ (R05237, EC 1.2.1.3). Catalysed by aldehyde dehydrogenase (NAD+): ALDH2, ALDH3A2.
- trans-3-Chloroallyl aldehyde <=> trans-3-Chloro-2-propene-1-ol. trans-3-Chloro-2-propene-1-ol + NAD+ <=> trans-3-Chloroallyl aldehyde + NADH + H+ (R05233, EC 1.1.1.1). Catalysed by S-(hydroxymethyl)glutathione dehydrogenase / alcohol dehydrogenase: 104071016.
- cis-3-Chloroacrylic acid <=> cis-3-Chloroallyl aldehyde. cis-3-Chloroallyl aldehyde + H2O <=> cis-3-Chloroacrylic acid + 2 H+ (R05238, EC 1.2.1.3). Catalysed by aldehyde dehydrogenase (NAD+): ALDH2, ALDH3A2.
- cis-3-Chloroallyl aldehyde <=> cis-3-Chloro-2-propene-1-ol. cis-3-Chloro-2-propene-1-ol + NAD+ <=> cis-3-Chloroallyl aldehyde + NADH + H+ (R05234, EC 1.1.1.1). Catalysed by S-(hydroxymethyl)glutathione dehydrogenase / alcohol dehydrogenase: 104071016.
- Chloroacetic acid <=> Chloroacetaldehyde. Chloroacetaldehyde + NAD+ + H2O <=> Chloroacetic acid + NADH + H+ (R05286, EC 1.2.1.3). Catalysed by aldehyde dehydrogenase (NAD+): ALDH2, ALDH3A2.
- cis-2-Chloro-4-carboxymethylenebut-2-en-1,4-olide <=> 2-Chloromaleylacetate. cis-2-Chloro-4-carboxymethylenebut-2-en-1,4-olide + H2O <=> 2-Chloromaleylacetate (R05511, EC 3.1.1.45). Catalysed by carboxymethylenebutenolidase: 104080314, CMBL.
- Sialyl-Tn antigen <=> Tn antigen. CMP-N-acetylneuraminate + Tn antigen <=> CMP + Sialyl-Tn antigen (R05911, EC 2.4.3.3). Catalysed by alpha-N-acetylgalactosaminide alpha-2,6-sialyltransferase (sialyltransferase 7A): 104078029.
- GD1a <=> GM1b. CMP-N-acetylneuraminate + GM1b <=> CMP + GD1a (R05959, EC 2.4.3.7). Catalysed by N-acetylgalactosaminide alpha-2,6-sialyltransferase (sialyltransferase 7C): ST6GALNAC3; N-acetylgalactosaminide alpha-2,6-sialyltransferase (sialyltransferase 7D): ST6GALNAC4; N-acetylgalactosaminide alpha-2,6-sialyltransferase (sialyltransferase 7E): ST6GALNAC5 (104081024).
- Forssman antigen <=> Globoside. UDP-N-acetyl-D-galactosamine + Globoside <=> UDP + Forssman antigen (R05965, EC 2.4.1.88). Catalysed by globoside alpha-N-acetylgalactosaminyltransferase: GBGT1.
- Forssman antigen <=> Globoside. H2O + Forssman antigen <=> N-Acetyl-D-galactosamine + Globoside (R05966, EC 3.2.1.49). Catalysed by alpha-N-acetylgalactosaminidase: NAGA (104078318).
- Sialyl-3-paragloboside <=> IV3NeuAc,III3Fuc-nLc4Cer. GDP-L-fucose + Sialyl-3-paragloboside <=> GDP + IV3NeuAc,III3Fuc-nLc4Cer (R06075, EC 2.4.1.65, 2.4.1.-). Catalysed by galactoside 3(4)-fucosyltransferase 3: 104083579; galactoside alpha-1,3-fucosyltransferase 7: FUT7 (104081159).
- Fuc-Lc4Cer <=> Lc4Cer. GDP-L-fucose + Lc4Cer <=> GDP + Fuc-Lc4Cer (R06155, EC 2.4.1.65). Catalysed by galactoside 3(4)-fucosyltransferase 3: 104083579.
- Type IA glycolipid <=> ALeb glycolipid. GDP-L-fucose + Type IA glycolipid <=> GDP + ALeb glycolipid (R06162, EC 2.4.1.65). Catalysed by galactoside 3(4)-fucosyltransferase 3: 104083579.
- Type IA glycolipid <=> IV2Fuc-Lc4Cer. UDP-N-acetyl-D-galactosamine + IV2Fuc-Lc4Cer <=> UDP + Type IA glycolipid (R06167, EC 2.4.1.40). Catalysed by histo-blood group ABO system transferase: 104080004.
- Type II A antigen <=> IV2Fuc-nLc4Cer. UDP-N-acetyl-D-galactosamine + IV2Fuc-nLc4Cer <=> UDP + Type II A antigen (R06187, EC 2.4.1.40). Catalysed by histo-blood group ABO system transferase: 104080004.
- Type IIIH glycolipid <=> Type IIIA glycolipid. UDP-N-acetyl-D-galactosamine + Type IIIH glycolipid <=> UDP + Type IIIA glycolipid (R06197, EC 2.4.1.40). Catalysed by histo-blood group ABO system transferase: 104080004.
- 11H-14,15-EETA <=> 15(S)-HPETE. 15(S)-HPETE <=> 11H-14,15-EETA (R07043, EC 1.14.14.1). Catalysed by cytochrome P450 family 2 subfamily C: 104073873, 104081578; cytochrome P450 family 2 subfamily J: 104077513, 104077514.
- 15(S)-HPETE <=> 15H-11,12-EETA (R07042, EC 1.14.14.1). Catalysed by cytochrome P450 family 2 subfamily C: 104073873, 104081578; cytochrome P450 family 2 subfamily J: 104077513, 104077514.
- 15H-11,12-EETA <=> 11,12,15-THETA. 15H-11,12-EETA + H2O <=> 11,12,15-THETA (R07044, EC 1.14.14.1). Catalysed by cytochrome P450 family 2 subfamily J: 104077513, 104077514.
- 11H-14,15-EETA <=> 11,14,15-THETA. 11H-14,15-EETA + H2O <=> 11,14,15-THETA (R07045, EC 1.14.14.1). Catalysed by cytochrome P450 family 2 subfamily J: 104077513, 104077514.
- 19(S)-HETE <=> Arachidonate. Arachidonate + [Reduced NADPH---hemoprotein reductase] + Oxygen <=> 19(S)-HETE + [Oxidized NADPH---hemoprotein reductase] + H2O (R07046, EC 1.14.14.1). Catalysed by cytochrome P450 family 2 subfamily J: 104077513, 104077514.
- 9(10)-EpOME <=> Linoleate. Linoleate + Oxygen + NADPH + H+ <=> 9(10)-EpOME + NADP+ + H2O (R07055, EC 1.14.14.1). Catalysed by cytochrome P450 family 2 subfamily C: 104073873, 104081578; cytochrome P450 family 2 subfamily J: 104077513, 104077514; cytochrome P450 family 3 subfamily A: 104079087, 104079088.
- 12(13)-EpOME <=> Linoleate. Linoleate + Oxygen + NADPH + H+ <=> 12(13)-EpOME + NADP+ + H2O (R07056, EC 1.14.14.1). Catalysed by cytochrome P450 family 2 subfamily C: 104073873, 104081578; cytochrome P450 family 2 subfamily J: 104077513, 104077514; cytochrome P450 family 3 subfamily A: 104079087, 104079088.
- 1-(1-Alkenyl)-sn-glycero-3-phosphoethanolamine <=> O-1-Alk-1-enyl-2-acyl-sn-glycero-3-phosphoethanolamine. O-1-Alk-1-enyl-2-acyl-sn-glycero-3-phosphoethanolamine + H2O <=> 1-(1-Alkenyl)-sn-glycero-3-phosphoethanolamine + Carboxylate (R07379, EC 3.1.1.4). Catalysed by secretory phospholipase A2: PLA2G12A, 104072202, PLA2G12B, 104074046, 104076295, 104076297, PLA2G1B, 104084372; cytosolic phospholipase A2: 104070557, 104074814, PLA2G4F, 104080318, 104080320, 104080418, 104083875, 104083876, 104083877; calcium-independent phospholipase A2: PLA2G6.
- 1-(1-Alkenyl)-sn-glycero-3-phosphoethanolamine <=> 1-(1-Alkenyl)-sn-glycerol. 1-(1-Alkenyl)-sn-glycero-3-phosphoethanolamine + H2O <=> 1-(1-Alkenyl)-sn-glycerol + Ethanolamine phosphate (R07380, EC 3.1.4.-). Catalysed by ectonucleotide pyrophosphatase/phosphodiesterase family member 6: ENPP6 (104074411).
- 1-(1-Alkenyl)-sn-glycero-3-phosphoethanolamine <=> 1-(1-Alkenyl)-sn-glycero-3-phosphate. 1-(1-Alkenyl)-sn-glycero-3-phosphoethanolamine + H2O <=> 1-(1-Alkenyl)-sn-glycero-3-phosphate + Ethanolamine (R07388, EC 3.1.4.39). Catalysed by lysophospholipase D: GDPD1 (104075000).
- 4-Fluoromuconolactone <=> 2-Maleylacetate. 4-Fluoromuconolactone + H2O <=> 2-Maleylacetate + Hydrofluoric acid (R08121, EC 3.1.1.45). Catalysed by carboxymethylenebutenolidase: 104080314, CMBL.
- 9-cis-Retinal <=> 9-cis-Retinoic acid. 9-cis-Retinal + Oxygen + H2O <=> 9-cis-Retinoic acid + Hydrogen peroxide (R08384, EC 1.2.3.1). Catalysed by aldehyde oxidase: AOX1.
- 9-cis-Retinal <=> 9-cis-Retinoic acid. 9-cis-Retinal + NAD+ + H2O <=> 9-cis-Retinoic acid + NADH + H+ (R08385, EC 1.2.1.36). Catalysed by retinal dehydrogenase: 104070104, ALDH1A3, ALDH1A1.
- 9-cis-Retinol <=> 9-cis-Retinal. 9-cis-Retinol + NADP+ <=> 9-cis-Retinal + NADPH + H+ (R08383, EC 1.1.1.-). Catalysed by retinol dehydrogenase 12: 104083821.
- Allopregnanolone <=> 5alpha-Pregnane-3alpha,17alpha-diol-20-one. Allopregnanolone + [Reduced NADPH---hemoprotein reductase] + Oxygen <=> 5alpha-Pregnane-3alpha,17alpha-diol-20-one + [Oxidized NADPH---hemoprotein reductase] + H2O (R13213, EC 1.14.14.19). Catalysed by steroid 17alpha-monooxygenase / 17alpha-hydroxyprogesterone deacetylase: 104083220.
- N-Acetyl-D-galactosamine <=> N-Acetyl-alpha-D-galactosamine 1-phosphate. N-Acetyl-D-galactosamine + ATP <=> N-Acetyl-alpha-D-galactosamine 1-phosphate + ADP (R08967, EC 2.7.1.157). Catalysed by N-acetylgalactosamine kinase: GALK2 (104081851).
- Links Long-chain acyl-CoA and CoA. Long-chain acyl-CoA + H2O <=> Long-chain fatty acid + CoA (R09450, EC 3.1.2.2). Catalysed by acyl-coenzyme A thioesterase 1/2/4: 104074813, 104078386, 104081522; acyl-coenzyme A thioesterase 7: ACOT7; acyl-coenzyme A thioesterase MBLAC2: MBLAC2 (104076913).
- Phosphatidylinositol-3,4,5-trisphosphate <=> 1-Phosphatidyl-1D-myo-inositol 3,4-bisphosphate. Phosphatidylinositol-3,4,5-trisphosphate + H2O <=> 1-Phosphatidyl-1D-myo-inositol 3,4-bisphosphate + Orthophosphate (R09827, EC 3.1.3.36, 3.1.3.86). Catalysed by inositol polyphosphate 5-phosphatase INPP5B/F: INPP5B, OCRL; phosphatidylinositol-3,4,5-trisphosphate 5-phosphatase 1: INPP5D (104082002); inositol polyphosphate 5-phosphatase INPP5E: INPP5E; synaptojanin: SYNJ1, SYNJ2.
- Leukotriene C4 <=> Leukotriene D4. Leukotriene C4 + H2O <=> Leukotriene D4 + L-Glutamate (R09875, EC 3.4.19.14). Catalysed by gamma-glutamyltranspeptidase / glutathione hydrolase / leukotriene-C4 hydrolase: GGT1, GGT5.
- 2,3-Epoxymenaquinone <=> Menaquinone. 2,3-Epoxymenaquinone + Dithiothreitol <=> Menaquinone + Oxidized dithiothreitol + H2O (R09992, EC 1.17.4.4). Catalysed by vitamin-K-epoxide reductase (warfarin-sensitive): VKORC1L1.
- Linamarin <=> Acetone cyanohydrin. Linamarin + H2O <=> Acetone cyanohydrin + beta-D-Glucose (R10040, EC 3.2.1.21). Catalysed by beta-glucosidase: 104081698.
- N-Acetylaspartylglutamylglutamate <=> N-Acetylaspartylglutamate. N-Acetylaspartylglutamylglutamate + H2O <=> N-Acetylaspartylglutamate + L-Glutamate (R10688, EC 3.4.17.21). Catalysed by glutamate carboxypeptidase II (folate hydrolase 1): 104084012.
- N-Acetylaspartylglutamate <=> N-Acetyl-L-aspartate. ATP + N-Acetyl-L-aspartate + L-Glutamate <=> ADP + Orthophosphate + N-Acetylaspartylglutamate (R10678, EC 6.3.2.41). Catalysed by beta-citrylglutamate/N-acetylaspartylglutamate synthase: RIMKLB.
- N-Acetylaspartylglutamate <=> N-Acetyl-L-aspartate. N-Acetylaspartylglutamate + H2O <=> N-Acetyl-L-aspartate + L-Glutamate (R10687, EC 3.4.17.21). Catalysed by glutamate carboxypeptidase II (folate hydrolase 1): 104084012.
- Very-long-chain (3R)-3-hydroxyacyl-CoA <=> Very-long-chain trans-2,3-dehydroacyl-CoA. Very-long-chain (3R)-3-hydroxyacyl-CoA <=> Very-long-chain trans-2,3-dehydroacyl-CoA + H2O (R10827, EC 4.2.1.134). Catalysed by very-long-chain (3R)-3-hydroxyacyl-CoA dehydratase: HACD1 (104070669), HACD2 (104072288), HACD4 (104075840), HACD3 (104082396).
- 1-Phosphatidyl-1D-myo-inositol 3,5-bisphosphate <=> 1-Phosphatidyl-1D-myo-inositol 5-phosphate. 1-Phosphatidyl-1D-myo-inositol 3,5-bisphosphate + H2O <=> 1-Phosphatidyl-1D-myo-inositol 5-phosphate + Orthophosphate (R10928, EC 3.1.3.95). Catalysed by myotubularin: MTM1; myotubularin-related protein 1/2: MTMR2 (104074209), MTMR1 (104077263); myotubularin-related protein 3/4: MTMR3 (104074243), MTMR4 (104076332); myotubularin-related protein 6/7/8: MTMR6 (104069741), MTMR7 (104074152), MTMR8 (104078248); myotubularin-related protein 14: MTMR14 (104073000).
- 1-Phosphatidyl-1D-myo-inositol 5-phosphate <=> 1-Phosphatidyl-D-myo-inositol 4,5-bisphosphate. ATP + 1-Phosphatidyl-1D-myo-inositol 5-phosphate <=> ADP + 1-Phosphatidyl-D-myo-inositol 4,5-bisphosphate (R05803, EC 2.7.1.149). Catalysed by 1-phosphatidylinositol-5-phosphate 4-kinase: PIP4K2A (104074273), PIP4K2B (104080609).
- (S)-2-Aminobutanoate <=> 2-Oxobutanoate. (S)-2-Aminobutanoate + 2-Oxoglutarate <=> 2-Oxobutanoate + L-Glutamate (R10991, EC 2.6.1.42). Catalysed by branched-chain amino acid aminotransferase: BCAT1.
- (S)-2-Aminobutanoate <=> 2-Oxobutanoate. L-Alanine + 2-Oxobutanoate <=> Pyruvate + (S)-2-Aminobutanoate (R10992, EC 2.6.1.44). Catalysed by alanine-glyoxylate transaminase / (R)-3-amino-2-methylpropionate-pyruvate transaminase: AGXT2.
- (S)-2-Aminobutanoate <=> gamma-L-Glutamyl-L-2-aminobutyrate. ATP + L-Glutamate + (S)-2-Aminobutanoate <=> ADP + Orthophosphate + gamma-L-Glutamyl-L-2-aminobutyrate (R10993, EC 6.3.2.2). Catalysed by glutamate---cysteine ligase catalytic subunit: GCLC; glutamate---cysteine ligase regulatory subunit: GCLM.
- gamma-L-Glutamyl-L-2-aminobutyrate <=> Ophthalmate. ATP + gamma-L-Glutamyl-L-2-aminobutyrate + Glycine <=> ADP + Orthophosphate + Ophthalmate (R10994, EC 6.3.2.3). Catalysed by glutathione synthase: GSS.
- 1-Phosphatidyl-1D-myo-inositol 3,5-bisphosphate <=> 1-Phosphatidyl-1D-myo-inositol 3-phosphate. 1-Phosphatidyl-1D-myo-inositol 3,5-bisphosphate + H2O <=> 1-Phosphatidyl-1D-myo-inositol 3-phosphate + Orthophosphate (R12124, EC 3.1.3.-). Catalysed by phosphatidylinositol 3,5-bisphosphate 5-phosphatase: FIG4 (104076705).
- Polyprenol <=> Dolichol. Dolichol + NADP+ <=> Polyprenol + NADPH + H+ (R12299, EC 1.3.1.94). Catalysed by 3-oxo-5-alpha-steroid 4-dehydrogenase 3 / polyprenol reductase: SRD5A3.
- Dolichol <=> Dolichyl phosphate. CTP + Dolichol <=> CDP + Dolichyl phosphate (R01018, EC 2.7.1.108). Catalysed by dolichol kinase: DOLK (104075535).
- Dolichol <=> Dolichal. Dolichol + NADP+ <=> Dolichal + NADPH + H+ (R13403, EC 1.1.1.441). Catalysed by polyprenol dehydrogenase [NAD(P)H]: DHRSX (104073517).
- Dolichal <=> ditrans,polycis-Polyprenal. Dolichal + NADP+ <=> ditrans,polycis-Polyprenal + NADPH + H+ (R13444, EC 1.3.1.94). Catalysed by 3-oxo-5-alpha-steroid 4-dehydrogenase 3 / polyprenol reductase: SRD5A3.
- C22972 <=> C22966 + Hexadecanoic acid. C22972 + H2O <=> C22966 + Hexadecanoic acid (R12687, EC 3.-.-.-). Catalysed by GPI inositol-deacylase: PGAP1.
- Daidzin <=> Daidzein. Daidzin + H2O <=> Daidzein + beta-D-Glucose (R13051, EC 3.2.1.21). Catalysed by beta-glucosidase: 104081698.
- Globo-H <=> Globo-A. Globo-H + UDP-N-acetyl-D-galactosamine <=> Globo-A + UDP (R13171, EC 2.4.1.40). Catalysed by histo-blood group ABO system transferase: 104080004.
- Globo-H <=> Globo-B. Globo-H + UDP-D-galactose <=> Globo-B + UDP (R13172, EC 2.4.1.37). Catalysed by histo-blood group ABO system transferase: 104080004.
- Type II A antigen <=> III3,IV2Fuca,IV3GalNAca-nLc4-Cer. Type II A antigen + GDP-L-fucose <=> III3,IV2Fuca,IV3GalNAca-nLc4-Cer + GDP (R13173, EC 2.4.1.65). Catalysed by galactoside 3(4)-fucosyltransferase 3: 104083579.
- 5alpha-Pregnane-3,20-dione <=> 5alpha-Pregnan-17alpha-ol-3,20-dione. 5alpha-Pregnane-3,20-dione + [Reduced NADPH---hemoprotein reductase] + Oxygen <=> 5alpha-Pregnan-17alpha-ol-3,20-dione + [Oxidized NADPH---hemoprotein reductase] + H2O (R13212, EC 1.14.14.19). Catalysed by steroid 17alpha-monooxygenase / 17alpha-hydroxyprogesterone deacetylase: 104083220.
- (GlcN)1 (Man)3 (EtN)2 (P)2 (protein)1 (Ino-P)1 <=> (GalNAc)1 (GlcN)1 (Man)3 (EtN)2 (P)2 (protein)1 (Ino-P)1. UDP-N-acetyl-D-galactosamine + G13046 <=> UDP + G13350 (R13390). Catalysed by post-GPI attachment to proteins factor 4: PGAP4 (104069941).
- Polyprenol <=> ditrans,polycis-Polyprenal. Polyprenol + NAD+ <=> ditrans,polycis-Polyprenal + NADH + H+ (R13402, EC 1.1.1.441). Catalysed by polyprenol dehydrogenase [NAD(P)H]: DHRSX.
- 21-Deoxycortisol <=> 11beta-Hydroxyandrost-4-ene-3,17-dione. 21-Deoxycortisol + [Reduced NADPH---hemoprotein reductase] + Oxygen <=> 11beta-Hydroxyandrost-4-ene-3,17-dione + Acetate + [Oxidized NADPH---hemoprotein reductase] + H2O (R13460, EC 1.14.14.32). Catalysed by steroid 17alpha-monooxygenase / 17alpha-hydroxyprogesterone deacetylase: 104083220.
- Acyl-[acyl-carrier protein] + Malonyl-[acyl-carrier protein] <=> 3-Oxoacyl-[acyl-carrier protein] + CO2 + Acyl-carrier protein (R02768, EC 2.3.1.179). Catalysed by 3-oxoacyl-[acyl-carrier-protein] synthase II: OXSM.

Other genes on the map
- 104077307: cytochrome b-c1 complex subunit Rieske, mitochondrial [K00411; EC 7.1.1.8]
- 104070262: cytochrome b-c1 complex subunit 1, mitochondrial [K00414]
- 104069931: cytochrome b-c1 complex subunit 2, mitochondrial [K00415]
- 104075312: cytochrome b-c1 complex subunit 6, mitochondrial [K00416]
- 104071772: cytochrome b-c1 complex subunit 7 [K00417]
- 104069679: cytochrome b-c1 complex subunit 10 [K00420]
- 104069414: stearoyl-CoA desaturase 5 [K00507; EC 1.14.19.1]
- 104071058: acyl-CoA desaturase-like [K00507; EC 1.14.19.1]
- 104074945: galactosylgalactosylxylosylprotein 3-beta-glucuronosyltransferase 1-like [K00735; EC 2.4.1.135]
- B3GAT1 (104076498): galactosylgalactosylxylosylprotein 3-beta-glucuronosyltransferase 1 [K00735; EC 2.4.1.135]
- ST6GAL2 (104082720): beta-galactoside alpha-2,6-sialyltransferase 2 [K00779; EC 2.4.3.1]
- ATP4B (104075212): potassium-transporting ATPase subunit beta isoform X1 [K01543; EC 7.2.2.19]
- ATP12A (104082600): potassium-transporting ATPase alpha chain 2 [K01544; EC 7.2.2.19]
- GLCE (104081776): D-glucuronyl C5-epimerase [K01793; EC 5.1.3.17]
- ATP5PB (104080045): ATP synthase F(0) complex subunit B1, mitochondrial [K02127]
- ATP5MC3 (104071728): ATP synthase F(0) complex subunit C3, mitochondrial [K02128]
- ATP5MC1 (104081083): ATP synthase F(0) complex subunit C1, mitochondrial [K02128]
- 104075621: ATP synthase subunit f, mitochondrial-like [K02130]
- ATP5PF (104084186): ATP synthase-coupling factor 6, mitochondrial [K02131]
- ATP5F1A (104070065): ATP synthase subunit alpha, mitochondrial [K02132]
- ATP5F1D (104071526): ATP synthase subunit delta, mitochondrial [K02134]
- ATP5F1E (104078323): ATP synthase subunit epsilon, mitochondrial [K02135]
- ATP5F1C (104071085): ATP synthase subunit gamma, mitochondrial isoform X1 [K02136]
- ATP5PO (104078645): ATP synthase subunit O, mitochondrial [K02137]
- ATP5PD (104076724): ATP synthase subunit d, mitochondrial isoform X1 [K02138]
- ATP6V1H (104076325): V-type proton ATPase subunit H [K02144]
- 104083335: V-type proton ATPase catalytic subunit A-like [K02145; EC 7.1.2.2]
- 104073141: V-type proton ATPase subunit d 1 [K02146]
- 104073414: V-type proton ATPase subunit d 2 [K02146]
- 104077260: V-type proton ATPase subunit B [K02147]
- ATP6V1C1 (104071315): V-type proton ATPase subunit C 1 [K02148]
- ATP6V1C2 (104083779): V-type proton ATPase subunit C 2 [K02148]
- ATP6V1D (104078358): V-type proton ATPase subunit D [K02149]
- ATP6V1E1 (104080884): V-type proton ATPase subunit E 1 [K02150]
- ATP6V1G1 (104073900): V-type proton ATPase subunit G 1 [K02152]
- ATP6V1G3 (104083707): V-type proton ATPase subunit G 3 [K02152]
- ATP6V0E1 (104081877): V-type proton ATPase subunit e 1 [K02153]
- ATP6V0A2 (104072753): V-type proton ATPase 116 kDa subunit a isoform 2 [K02154]
- ATP6V0A4 (104078176): V-type proton ATPase 116 kDa subunit a isoform 4 [K02154]
- ATP6V0A1 (104080324): V-type proton ATPase 116 kDa subunit a isoform 1 [K02154]
- ATP6V0C (104072056): V-type proton ATPase 16 kDa proteolipid subunit [K02155]
- 104075110: cytochrome c oxidase subunit 1-like [K02256; EC 7.1.1.9]
- 104070942: cytochrome c oxidase subunit 4 isoform 1, mitochondrial [K02263]
- 104071416: cytochrome c oxidase subunit 5A, mitochondrial [K02264]
- 104070094: cytochrome c oxidase subunit 6A1, mitochondrial [K02266]
- 104081134: cytochrome c oxidase subunit 6C [K02268]
- COX7A2L (104072097): cytochrome c oxidase subunit 7A-related protein, mitochondrial [K02270]
- 104080758: cytochrome c oxidase subunit 7A2, mitochondrial [K02270]
- 104069070: cytochrome c oxidase subunit 7B, mitochondrial [K02271]
- 104071920: cytochrome c oxidase subunit 7C, mitochondrial [K02272]
- GNPDA2 (104071273): glucosamine-6-phosphate isomerase 2 isoform X1 [K02564; EC 3.5.99.6]
- 104073027: glucosamine-6-phosphate isomerase 1 [K02564; EC 3.5.99.6]
- 104083235: bifunctional heparan sulfate N-deacetylase/N-sulfotransferase 1 isoform X1 [K02576; EC 3.5.1.-, 2.8.2.8]
- 104082218: bifunctional heparan sulfate N-deacetylase/N-sulfotransferase 2-like [K02577; EC 3.5.1.-, 2.8.2.8]
- 104074965: bifunctional heparan sulfate N-deacetylase/N-sulfotransferase 3 [K02578; EC 3.5.1.-, 2.8.2.8]
- 104084418: bifunctional heparan sulfate N-deacetylase/N-sulfotransferase 4 [K02579; EC 3.5.1.-, 2.8.2.8]
- SLC33A1 (104079213): acetyl-coenzyme A transporter 1 [K03372; EC 2.3.1.-]
- ATP6V0B (104076912): V-type proton ATPase 21 kDa proteolipid subunit [K03661]
- ST3GAL6 (104073012): type 2 lactosamine alpha-2,3-sialyltransferase [K03792; EC 2.4.3.6]
- NDUFS4 (104071251): NADH dehydrogenase [ubiquinone] iron-sulfur protein 4, mitochondrial [K03937]
- NDUFS6 (104071574): NADH dehydrogenase [ubiquinone] iron-sulfur protein 6, mitochondrial [K03939]
- NDUFV3 (104072533): NADH dehydrogenase [ubiquinone] flavoprotein 3, mitochondrial [K03944]
- NDUFA1 (104077881): NADH dehydrogenase [ubiquinone] 1 alpha subcomplex subunit 1 [K03945]
- NDUFA2 (104069558): NADH dehydrogenase [ubiquinone] 1 alpha subcomplex subunit 2 [K03946]
- COXFA4 (104072881): NADH dehydrogenase [ubiquinone] 1 alpha subcomplex subunit 4 [K03948]
- NDUFA5 (104081151): NADH dehydrogenase [ubiquinone] 1 alpha subcomplex subunit 5 [K03949]
- NDUFA6 (104071661): NADH dehydrogenase [ubiquinone] 1 alpha subcomplex subunit 6 [K03950]
- NDUFA8 (104081811): NADH dehydrogenase [ubiquinone] 1 alpha subcomplex subunit 8 [K03952]
- NDUFA9 (104070546): LOW QUALITY PROTEIN: NADH dehydrogenase [ubiquinone] 1 alpha subcomplex subunit 9, mitochondrial [K03953]
- NDUFA10 (104074204): NADH dehydrogenase [ubiquinone] 1 alpha subcomplex subunit 10, mitochondrial [K03954]
- NDUFA11 (104076648): NADH dehydrogenase [ubiquinone] 1 alpha subcomplex subunit 11 [K03956]
- NDUFB1 (104069098): NADH dehydrogenase [ubiquinone] 1 beta subcomplex subunit 1 [K03957]
- NDUFB3 (104071627): NADH dehydrogenase [ubiquinone] 1 beta subcomplex subunit 3 [K03959]
- NDUFB4 (104075838): NADH dehydrogenase [ubiquinone] 1 beta subcomplex subunit 4 [K03960]
- NDUFB5 (104071249): NADH dehydrogenase [ubiquinone] 1 beta subcomplex subunit 5, mitochondrial [K03961]
- NDUFB8 (104076326): NADH dehydrogenase [ubiquinone] 1 beta subcomplex subunit 8, mitochondrial [K03964]
- NDUFB9 (104083844): NADH dehydrogenase [ubiquinone] 1 beta subcomplex subunit 9 [K03965]
- NDUFB10 (104080261): NADH dehydrogenase [ubiquinone] 1 beta subcomplex subunit 10 [K03966]
- 104069796: NADH dehydrogenase [ubiquinone] 1 subunit C2-like [K03968]
- PIGK (104081390): GPI-anchor transamidase [K05290]
- PIGS (104082443): GPI transamidase component PIG-S [K05291]
- PIGT (104075824): GPI transamidase component PIG-T [K05292]
- PIGU (104069682): phosphatidylinositol glycan anchor biosynthesis class U protein [K05293]
- 104069639: cytochrome c, somatic [K08738]
- 104071942: cytochrome c [K08738]
- B4GALNT3 (104076689): beta-1,4-N-acetylgalactosaminyltransferase 3 [K09656; EC 2.4.1.244]
- B4GALNT4 (104073318): N-acetyl-beta-glucosaminyl-glycoprotein 4-beta-N-acetylgalactosaminyltransferase 1 [K09657; EC 2.4.1.244]
- CHST8 (104081425): carbohydrate sulfotransferase 8 [K09672; EC 2.8.2.-]
- CHST9 (104073504): carbohydrate sulfotransferase 9 [K09673; EC 2.8.2.-]
- CHST10 (104074211): carbohydrate sulfotransferase 10 [K09674; EC 2.8.2.-]
- 104069286: fatty acid desaturase 1-like [K10224; EC 1.14.19.44]
- 104070764: fatty acid desaturase 1-like [K10224; EC 1.14.19.44]
- NDUFA12 (104079041): NADH dehydrogenase [ubiquinone] 1 alpha subcomplex subunit 12 [K11352]
- 104072225: 6-phosphofructo-2-kinase/fructose-2, 6-bisphosphatase 2 [K19029; EC 2.7.1.105, 3.1.3.46]
- 104083292: 6-phosphofructo-2-kinase/fructose-2, 6-bisphosphatase 4 isoform X1 [K19030; EC 2.7.1.105, 3.1.3.46]

This pathway is Metabolic pathways - Fulmarus glacialis (Northern fulmar).
KEGG pathway fga01100

Modules complete in this genome
- C19/C18-Steroid hormone biosynthesis, pregnenolone => androstenedione => estrone (M00110)
- GABA (gamma-Aminobutyrate) shunt (M00027)
- Thyroid hormone biosynthesis, tyrosine => triiodothyronine/thyroxine (M00043)
- C10-C20 isoprenoid biosynthesis, non-plant eukaryotes (M00367)
- Methionine degradation (M00035)
- Ubiquinone biosynthesis, eukaryotes, 4-hydroxybenzoate + polyprenyl-PP => ubiquinone (M00128)
- Adenine ribonucleotide biosynthesis, IMP => ADP,ATP (M00049)
- Guanine ribonucleotide biosynthesis, IMP => GDP,GTP (M00050)
- Pyrimidine ribonucleotide biosynthesis, UMP => UDP/UTP,CDP/CTP (M00052)
- Inositol phosphate metabolism, PI=> PIP2 => Ins(1,4,5)P3 => Ins(1,3,4,5)P4 (M00130)
- Inositol phosphate metabolism, Ins(1,3,4)P3 => phytate (M00132)
- Polyamine biosynthesis, arginine => ornithine => putrescine (M00134)
- Deoxyribonucleotide biosynthesis, ADP/GDP/CDP/UDP => dATP/dGTP/dCTP/dUTP (M00053)
- beta-Oxidation, acyl-CoA synthesis (M00086)
- GABA biosynthesis, eukaryotes, putrescine => GABA (M00135)
- Lactosylceramide biosynthesis (M00066)
- C1-unit interconversion, eukaryotes (M00141)
- Glycosaminoglycan biosynthesis, chondroitin sulfate backbone (M00058)
- Glycosaminoglycan biosynthesis, heparan sulfate backbone (M00059)
- Cysteine biosynthesis, homocysteine + serine => cysteine (M00338)
- Tyrosine degradation, tyrosine => homogentisate (M00044)
- Histidine degradation, histidine => N-formiminoglutamate => glutamate (M00045)
- Succinate dehydrogenase (ubiquinone) (M00148)
- Citrate cycle, second carbon oxidation, 2-oxoglutarate => oxaloacetate (M00011)
- Glycolysis, core module involving three-carbon compounds (M00002)
- Gluconeogenesis, oxaloacetate => fructose-6P (M00003)
- Pentose phosphate pathway (Pentose phosphate cycle) (M00004)
- PRPP biosynthesis, ribose-5P => PRPP (M00005)
- Pentose phosphate pathway, oxidative phase, glucose-6P => ribulose-5P (M00006)
- Glycolysis (Embden-Meyerhof pathway), glucose => pyruvate (M00001)
- Glutathione biosynthesis, glutamate => glutathione (M00118)
- Pentose phosphate pathway, non-oxidative phase, fructose-6P => ribose-5P (M00007)
- Proline biosynthesis, glutamate => proline (M00015)
- Acylglycerol degradation (M00098)
- Sphingosine biosynthesis (M00099)
- UDP-Glc biosynthesis, Glc => UDP-Glc (M00549)
- Betaine biosynthesis, choline => betaine (M00555)
- Sulfoglycolipids biosynthesis, ceramide/1-alkyl-2-acylglycerol => sulfatide/seminolipid (M00067)
- Glycosphingolipid biosynthesis, globo-series, LacCer => Gb4Cer (M00068)
- Glycosphingolipid biosynthesis, ganglio series, LacCer => GT3 (M00069)
- Glycosphingolipid biosynthesis, lacto-series, LacCer => Lc4Cer (M00070)
- Glycosphingolipid biosynthesis, neolacto-series, LacCer => nLc4Cer (M00071)
- Keratan sulfate degradation (M00079)
- Fatty acid biosynthesis, initiation (M00082)
- Fatty acid biosynthesis, elongation (M00083)
- Pyruvate oxidation, pyruvate => acetyl-CoA (M00307)
- Fatty acid elongation in mitochondria (M00085)
- beta-Oxidation (M00087)
- Triacylglycerol biosynthesis (M00089)
- Phosphatidylcholine (PC) biosynthesis, choline => PC (M00090)
- Phosphatidylcholine (PC) biosynthesis, PE => PC (M00091)
- Phosphatidylethanolamine (PE) biosynthesis, ethanolamine => PE (M00092)
- Ceramide biosynthesis (M00094)
- beta-Oxidation, peroxisome, VLCFA (M00861)
- Tetrahydrobiopterin biosynthesis, GTP => BH4 (M00842)
- Glycogen degradation, glycogen => glucose-6P (M00855)
- Molybdenum cofactor biosynthesis, GTP => molybdenum cofactor (M00880)
- UDP-GlcNAc biosynthesis, eukaryotes, Fru-6P => UDP-GlcNAc (M00892)
- beta-Oxidation, peroxisome, tri/dihydroxycholestanoyl-CoA => choloyl/chenodeoxycholoyl-CoA (M00862)
- Pyrimidine deoxyribonucleotide biosynthesis, UDP => dTTP (M00938)
- Proline degradation, proline => glutamate (M00970)
- Proline metabolism (M00972)
- Guanine ribonucleotide degradation, GMP => Urate (M00959)
- CMP-Neu5Ac/Neu5Gc biosynthesis, animals, UDP-GlcNAc => CMP-Neu5Ac => CMP-Neu5Gc (M00955)
- Adenine ribonucleotide degradation, AMP => Urate (M00958)
- GDP-L-Fuc biosynthesis, GDP-Man => GDP-L-Fuc (M01016)
- GDP-Man biosynthesis, Man => GDP-Man (M01015)
- C19-Steroid hormone biosynthesis, pregnenolone => testosterone => dihydrotestosterone (M00976)

Related pathways
- Glycolysis / Gluconeogenesis; Citrate cycle (TCA cycle); Pentose phosphate pathway; Pentose and glucuronate interconversions; Fructose and mannose metabolism; Galactose metabolism; Ascorbate and aldarate metabolism; Fatty acid biosynthesis; Fatty acid elongation; Fatty acid degradation; Steroid biosynthesis; Primary bile acid biosynthesis; Ubiquinone and other terpenoid-quinone biosynthesis; Steroid hormone biosynthesis; Oxidative phosphorylation; Arginine biosynthesis; Purine metabolism; Caffeine metabolism; Pyrimidine metabolism; Alanine, aspartate and glutamate metabolism; Glycine, serine and threonine metabolism; Cysteine and methionine metabolism; Valine, leucine and isoleucine degradation; Valine, leucine and isoleucine biosynthesis; Lysine degradation; Arginine and proline metabolism; Histidine metabolism; Tyrosine metabolism; Phenylalanine metabolism; Tryptophan metabolism; Phenylalanine, tyrosine and tryptophan biosynthesis; beta-Alanine metabolism; Taurine and hypotaurine metabolism; Phosphonate and phosphinate metabolism; Selenocompound metabolism; D-Amino acid metabolism; Glutathione metabolism; Starch and sucrose metabolism; N-Glycan biosynthesis; Other glycan degradation; Mucin type O-glycan biosynthesis; Various types of N-glycan biosynthesis; Other types of O-glycan biosynthesis; Mannose type O-glycan biosynthesis; Amino sugar and nucleotide sugar metabolism; Glycosaminoglycan degradation; Glycosaminoglycan biosynthesis - chondroitin sulfate / dermatan sulfate; Glycosaminoglycan biosynthesis - keratan sulfate; Glycosaminoglycan biosynthesis - heparan sulfate / heparin; Glycerolipid metabolism; Inositol phosphate metabolism; Glycosylphosphatidylinositol (GPI)-anchor biosynthesis; Glycerophospholipid metabolism; Ether lipid metabolism; Arachidonic acid metabolism; Linoleic acid metabolism; alpha-Linolenic acid metabolism; Sphingolipid metabolism; Glycosphingolipid biosynthesis - lacto and neolacto series; Glycosphingolipid biosynthesis - globo and isoglobo series; Glycosphingolipid biosynthesis - ganglio series; Pyruvate metabolism; Glyoxylate and dicarboxylate metabolism; Propanoate metabolism; Butanoate metabolism; One carbon pool by folate; Thiamine metabolism; Riboflavin metabolism; Vitamin B6 metabolism; Nicotinate and nicotinamide metabolism; Pantothenate and CoA biosynthesis; Biotin metabolism; Lipoic acid metabolism; Folate biosynthesis; Retinol metabolism; Porphyrin metabolism; Terpenoid backbone biosynthesis; Nitrogen metabolism; Sulfur metabolism; Metabolism of xenobiotics by cytochrome P450; Drug metabolism - cytochrome P450; Drug metabolism - other enzymes; Biosynthesis of unsaturated fatty acids
